Degradation of aromatic compounds - Streptococcus pneumoniae SPNA45 (serotype 3)
KEGG pathway snu01220
Organism: Streptococcus pneumoniae SPNA45 (serotype 3) (Prokaryotes > Bacteria > Bacilli > Streptococcus)
Derived from the reference map by orthology, which does not show that the pathway is active here.
Class: Pathway map

Reactions
Catechol => 2-Hydroxymuconate semialdehyde. Catechol + Oxygen <=> 2-Hydroxymuconate semialdehyde (R00816, EC 1.13.11.2). Catalysed by catechol 2,3-dioxygenase: SPNA45_01962.
2-Hydroxymuconate <=> gamma-Oxalocrotonate (R03966, EC 5.3.2.6). Catalysed by 4-oxalocrotonate tautomerase: SPNA45_01313.
Acetaldehyde => Acetyl-CoA. Acetaldehyde + CoA + NAD+ <=> Acetyl-CoA + NADH + H+ (R00228, EC 1.2.1.10). Catalysed by acetaldehyde dehydrogenase / alcohol dehydrogenase: adhE (SPNA45_00195).
4-Methylcatechol => 2-Hydroxy-5-methyl-cis,cis-muconic semialdehyde. 4-Methylcatechol + Oxygen <=> 2-Hydroxy-5-methyl-cis,cis-muconic semialdehyde (R05295, EC 1.13.11.2). Catalysed by catechol 2,3-dioxygenase: SPNA45_01962.
2-Hydroxy-5-methyl-cis,cis-muconate <=> 2-Oxo-5-methyl-cis-muconate (R05389, EC 5.3.2.6). Catalysed by 4-oxalocrotonate tautomerase: SPNA45_01313.
2,3-Dihydroxytoluene => 2-Hydroxy-6-keto-2,4-heptadienoate. 2,3-Dihydroxytoluene + Oxygen <=> 2-Hydroxy-6-keto-2,4-heptadienoate (R04089, EC 1.13.11.2). Catalysed by catechol 2,3-dioxygenase: SPNA45_01962.
3-Vinylcatechol => 2-Hydroxy-6-oxoocta-2,4,7-trienoate. 3-Vinylcatechol + Oxygen <=> 2-Hydroxy-6-oxoocta-2,4,7-trienoate (R05404, EC 1.13.11.2). Catalysed by catechol 2,3-dioxygenase: SPNA45_01962.
1-Hydroxymethylnaphthalene => 1-Naphthaldehyde. 1-Hydroxymethylnaphthalene + NAD+ <=> 1-Naphthaldehyde + NADH + H+ (R06917, EC 1.1.1.1). Catalysed by acetaldehyde dehydrogenase / alcohol dehydrogenase: adhE; alcohol dehydrogenase, propanol-preferring: adhP (SPNA45_01753).
(2-Naphthyl)methanol => 2-Naphthaldehyde. (2-Naphthyl)methanol + NAD+ <=> 2-Naphthaldehyde + NADH + H+ (R06927, EC 1.1.1.1). Catalysed by acetaldehyde dehydrogenase / alcohol dehydrogenase: adhE; alcohol dehydrogenase, propanol-preferring: adhP.
